AGORA2 Escherichia coli KTE188: Reactions with no subsystem
Organism: Escherichia coli KTE188
39 reactions and 18 genes.

- ADP [cytosol] + 4 H+ [periplasm] + phosphate [cytosol] => ATP [cytosol] + H2O [cytosol] + 3 H+ [cytosol]. ATP synthase (four protons for one ATP), periplasmatic, no gene assigned.
- 2 H+ [cytosol] + 0.5 O2 [cytosol] + Ubiquinol-8 [cytosol] => H2O [cytosol] + 2 H+ [periplasm] + Ubiquinone-8 [cytosol]. cytochrome oxidase bd (ubiquinol-8: 2 protons), periplasmatic, no gene assigned.
- Formate [cytosol] + 3 H+ [cytosol] + Ubiquinone-8 [cytosol] => CO2 [cytosol] + 2 H+ [periplasm] + Ubiquinol-8 [cytosol]. formate dehydrogenase (quinone-8: 2 protons), periplasmatic, no gene assigned.
- Reduced FMN + Isethionic acid + O2 => FMN + glycolaldehyde + H2O + H+ + Sulfite in the cytosol. FMNH2-dependent monooxygenase (EC 1.14.14.5), encoded by WP_000055976.1 or A13M_RS17885.
- Reduced FMN + methanesulfonate + O2 => formaldehyde + FMN + H2O + H+ + Sulfite in the cytosol. FMNH2-dependent monooxygenase (methanesulfonate) (EC 1.14.14.34, 1.14.14.5, 1.14.14.), encoded by A13M_RS17885 or WP_000055976.1.
- ethanesulfonate + Reduced FMN + O2 => Acetaldehyde + FMN + H2O + H+ + Sulfite in the cytosol. FMNH2-dependent monooxygenase (ethanesulfonate), encoded by WP_000055976.1 or A13M_RS17885.
- butanesulfonate + Reduced FMN + O2 => Butanal + FMN + H2O + H+ + Sulfite in the cytosol. FMNH2-dependent monooxygenase (butanesulfonate) (EC 1.14.14.5), encoded by A13M_RS17885 or WP_000055976.1.
- Reduced FMN + hexanesulfonate + O2 => FMN + H2O + H+ + hexanal + Sulfite in the cytosol. FMN-dependent monooxygenase (hexanesulfonate), encoded by A13M_RS17885 or WP_000055976.1.
- Reduced FMN + O2 + sulfoacetate => FMN + glyoxylate + H2O + H+ + Sulfite in the cytosol. FMNH2-dependent monooxygenase (sulfoacetate), encoded by WP_000055976.1 or A13M_RS17885.
- 2 Fe2+ + H+ + NAD+ <=> 2 Fe3+ + NADH in the cytosol. Fe2 NAD oxidoreductase, encoded by A13M_RS18470.
- 0.0030965 10-Formyltetrahydrofolate + 0.0030965 2-Demethylmenaquinone 8 + 0.0030965 5-Methyltetrahydrofolate + 0.0030965 acyl carrier protein + 0.025011 Peptidoglycan polymer (n subunits) + 0.0030965 Adenosylcobalamin + 0.42793 L-alanine + 0.0030965 S-Adenosyl-L-methionine + 0.2467 L-arginine + 0.20083 L-asparagine + 0.20083 L-aspartate + 40.1102 ATP + 0.0030965 calcium(2+) + 0.0030965 Chloride + 0.010648 cardiolipin (tetraoctadecanoyl, n-C18:0) + 0.010648 cardiolipin (14-methyl-hexadecanoyl, anteiso-C17) + 0.010648 cardiolipin (15-methyl-hexadecanoyl, iso-C17) + 0.0030965 CoA + 0.0030965 Co2+ + 0.025011 core oligosaccharide lipid A + 0.084104 CTP + 0.0030965 Cu2+ + 0.076147 L-cysteine + 0.0157 dATP + 0.016341 dCTP + 0.016341 dGTP + DNA replication + 0.02504 dTDP-L-rhamnose + 0.0157 dTTP + 0.0030965 FAD + 0.0030965 Fe2+ + 0.0030965 Fe3+ + 0.21909 L-glutamine + 0.21909 L-glutamate + 0.50987 Glycine + 0.0030965 Reduced glutathione + 0.13541 GTP + 35.5403 H2O + 0.079264 L-histidine + 0.2418 L-isoleucine + 0.0030965 potassium + 0.02504 KDO(2)-lipid IV(A) with laurate + 0.37539 L-leucine + 0.28544 L-lysine + 0.1278 L-methionine + 0.0030965 magnesium + 0.0030965 Mn2+ + 0.0030965 Menaquinone 8 + 0.0030965 NAD+ + 0.0030965 NADP+ + 0.010648 phosphatidylethanolamine (dioctadecanoyl, n-C18:0) + 0.010648 Phosphatidylethanolamine (14-methyl-hexadecanoyl, anteiso-C17) + 0.010648 Phosphatidylethanolamine (15-methyl-hexadecanoyl, iso-C17) + 0.010648 Phosphatidylglycerol (dioctadecanoyl, n-C18:0) + 0.010648 Phosphatidylglycerol (14-methyl-hexadecanoyl, anteiso-C17) + 0.010648 Phosphatidylglycerol (15-methyl-hexadecanoyl, iso-C17) + 0.15452 L-phenylalanine + 0.0030965 Protoheme + 0.18435 L-proline + Protein biosynthesis + 0.0030965 Putrescine + 0.0030965 Pyridoxal 5-phosphate + 0.0030965 Ubiquinone-8 + 0.0030965 Riboflavin + RNA transcription + 0.17946 L-serine + 0.0030965 Siroheme + 0.0030965 sulfate + 0.0030965 Spermidine + 0.0030965 5,6,7,8-Tetrahydrofolate + 0.0030965 Thiamine diphosphate + 0.21107 L-threonine + 0.047202 L-tryptophan + 0.12068 L-tyrosine + 0.025011 Undecaprenyl diphosphate + 0.090832 UTP + 0.35223 L-valine + 0.0030965 Zinc => 0.025011 Peptidoglycan polymer (n-1 subunits) + 40 ADP + 0.0030965 apoprotein + Produced biomass + 0.0030965 Cobinamide + 0.0030965 5,6-Dimethylbenzimidazole + 40 H+ + 39.9969 phosphate + 0.4846 Diphosphate in the cytosol. bio1, no gene assigned.
- H+ + NADH + Riboflavin => NAD+ + Reduced riboflavin in the cytosol. flavin reductase (NAD) (EC 1.5.1.36, 1.5.1.41), encoded by A13M_RS19600.
- Reduced ferredoxin + NADP+ => Oxidized ferredoxin + H+ + NADPH in the cytosol. frdo (EC 1.18.1.2), encoded by WP_000796345.1 or A13M_RS01340.
- Reduced ferredoxin => Oxidized ferredoxin + Hydrogen in the cytosol. hydrogen:ferredoxin oxidoreductase (EC 1.12.7.2), no gene assigned.
- Hydrogen [cytosol] + 2 H+ [cytosol] + Ubiquinone-8 [cytosol] => 2 H+ [periplasm] + Ubiquinol-8 [cytosol]. hydrogenase (ubiquinone-8: 2 protons), periplasmatic, no gene assigned.
- Hydrogen [cytosol] + 2 H+ [cytosol] + Menaquinone 8 [cytosol] => 2 H+ [periplasm] + Menaquinol 8 [cytosol]. Hydrogenase (menaquinone8: 2 protons), periplasmatic, no gene assigned.
- 4 H+ [cytosol] + Menaquinol 8 [cytosol] + 0.5 O2 [cytosol] => H2O [cytosol] + 4 H+ [periplasm] + Menaquinone 8 [cytosol]. Cytochrome oxidase, proton pump (Menaquinol), periplasmatic, no gene assigned.
- H+ + Menaquinone 8 + NADH => Menaquinol 8 + NAD+ in the cytosol. NADH dehydrogenase (menaquinone-8 & 0 protons) (EC 1.6.5.3), encoded by WP_001295966.1 or A13M_RS16655.
- 2 H+ [cytosol] + Menaquinol 8 [cytosol] + 0.5 O2 [cytosol] => H2O [cytosol] + 2 H+ [periplasm] + Menaquinone 8 [cytosol]. cytochrome oxidase bd (menaquinol-8: 2 protons), periplasmatic, no gene assigned.
- Dimethyl sulfoxide + Menaquinol 8 => Dimethyl sulfide + H2O + Menaquinone 8 in the cytosol. Dimethyl sulfoxide reductase (Menaquinol 8) (EC 1.8.5.3), encoded by A13M_RS18065 and A13M_RS18060 and A13M_RS18055.
- Dimethyl sulfoxide [periplasm] + Menaquinol 8 [cytosol] => Dimethyl sulfide [periplasm] + H2O [periplasm] + Menaquinone 8 [cytosol]. Dimethyl sulfoxide reductase (Menaquinol), periplasmatic, no gene assigned.
- 2 H+ [periplasm] + 3 Menaquinol 8 [cytosol] + Nitrite [periplasm] => 2 H2O [periplasm] + 3 Menaquinone 8 [cytosol] + Ammonium [periplasm]. Ammonia-forming cytochrome c nitrite reductase, periplasmic (Menaquinol), periplasmatic, no gene assigned.
- 2 H+ [cytosol] + Menaquinol 8 [cytosol] + Nitrate [cytosol] => H2O [cytosol] + 2 H+ [periplasm] + Menaquinone 8 [cytosol] + Nitrite [cytosol]. Nitrate reductase (Menaquinol-8), periplasmatic, no gene assigned.
- 6 Ferricytochrome c + 2 H2O + Ammonium <=> 6 Ferrocytochrome C + 8 H+ + Nitrite in the cytosol. Cytochrome c nitrite reductase (EC 1.7.2.2), encoded by A13M_RS00470 or A13M_RS27960.
- Menaquinol 8 [cytosol] + Nitrate [periplasm] => H2O [periplasm] + Menaquinone 8 [cytosol] + Nitrite [periplasm]. Respiratory nitrate reductase, periplasmic (Menaquinol), periplasmatic, no gene assigned.
- 2 H+ [periplasm] + Nitrite [periplasm] + 3 Ubiquinol-8 [cytosol] => 2 H2O [periplasm] + Ammonium [periplasm] + 3 Ubiquinone-8 [cytosol]. Ammonia-forming cytochrome c nitrite reductase, periplasmic (Ubiquinol), periplasmatic, no gene assigned.
- H+ + Menaquinol 8 + Trimethylamine N-oxide => H2O + Menaquinone 8 + trimethylamine in the cytosol. Trimethylamine N-oxide reductase (menaquinol 8) (EC 1.6.6.9), encoded by A13M_RS18065 and A13M_RS18060 and A13M_RS18055.
- H+ [periplasm] + Menaquinol 8 [cytosol] + Trimethylamine N-oxide [periplasm] => H2O [periplasm] + Menaquinone 8 [cytosol] + trimethylamine [periplasm]. Trimethylamine N-oxide reductase menaquinol 8 (extracellular) irreversible, periplasmatic, no gene assigned.
- 2-Demethylmenaquinol 8 [cytosol] + H+ [periplasm] + Trimethylamine N-oxide [periplasm] <=> 2-Demethylmenaquinone 8 [cytosol] + H2O [periplasm] + trimethylamine [periplasm]. Trimethylamine N-oxide reductase demethylmenaquinol 8 (extracellular), periplasmatic, no gene assigned.
- 2-Demethylmenaquinone 8 + Hydrogen => 2-Demethylmenaquinol 8 in the cytosol. Hydrogenase (Demethylmenaquinone-8: 2 protons) (EC 1.12.99.6), encoded by (A13M_RS06895 or A13M_RS17735) and (A13M_RS06910 or A13M_RS17730).
- 2-Demethylmenaquinol 8 + Dimethyl sulfoxide => 2-Demethylmenaquinone 8 + Dimethyl sulfide + H2O in the cytosol. Dimethyl sulfoxide reductase (Demethylmenaquinol 8) (EC 1.8.5.3), encoded by A13M_RS18065 and A13M_RS18055 and A13M_RS18060.
- 2-Demethylmenaquinone 8 + H+ + NADH => 2-Demethylmenaquinol 8 + NAD+ in the cytosol. NADH dehydrogenase (demethylmenaquinone-8 & 0 protons) (EC 1.6.5.3), encoded by A13M_RS16655 or WP_001295966.1.
- 2-Demethylmenaquinol 8 [cytosol] + Dimethyl sulfoxide [periplasm] => 2-Demethylmenaquinone 8 [cytosol] + Dimethyl sulfide [periplasm] + H2O [periplasm]. Dimethyl sulfoxide reductase (2-demethylmenaquinone), periplasmatic, no gene assigned.
- 2-Demethylmenaquinol 8 + H+ + Trimethylamine N-oxide => 2-Demethylmenaquinone 8 + H2O + trimethylamine in the cytosol. Trimethylamine N-oxide reductase (demethylmenaquinol 8) (EC 1.6.6.9), encoded by A13M_RS18055 and A13M_RS18060 and A13M_RS18065.
- H+ + NADH + Ubiquinone-8 => NAD+ + Ubiquinol-8 in the cytosol. NADH dehydrogenase (ubiquinone-8 ) (EC 1.6.5.3), encoded by A13M_RS16655 or WP_001295966.1.
- 4.5 H+ [cytosol] + NADH [cytosol] + Ubiquinone-8 [cytosol] => 3.5 H+ [periplasm] + NAD+ [cytosol] + Ubiquinol-8 [cytosol]. NADH dehydrogenase (ubiquinone-8 & 3.5 protons), periplasmatic, no gene assigned.
- 2 H+ [cytosol] + Nitrate [cytosol] + Ubiquinol-8 [cytosol] => H2O [cytosol] + 2 H+ [periplasm] + Nitrite [cytosol] + Ubiquinone-8 [cytosol]. Nitrate reductase (Ubiquinol-8), periplasmatic, no gene assigned.
- Nitrate [periplasm] + Ubiquinol-8 [cytosol] => H2O [periplasm] + Nitrite [periplasm] + Ubiquinone-8 [cytosol]. Respiratory nitrate reductase, periplasmic (Ubiquinol), periplasmatic, no gene assigned.
- Glycerol 3-phosphate + Chinone <=> Dihydroxyacetone phosphate + Hydroquinone in the cytosol. sn-glycerol 3-phosphate:quinone oxidoreductase, encoded by WP_000448156.1.